AGORA2 Streptococcus agalactiae str Gottschalk 998A: Ubiquinone and other terpenoid-quinone biosynthesis
Organism: Streptococcus agalactiae str Gottschalk 998A
16 reactions and 2 genes.

1. Chorismate pyruvate lyase, EC 4.1.3.40
   chorismate => 4-hydroxybenzoate + Pyruvate  (cytosol)

2. Hydroxybenzoate octaprenyltransferase, EC 2.5.1.39
   4-hydroxybenzoate + all-trans-Octaprenyl diphosphate => 3-Octaprenyl-4-hydroxybenzoate + Diphosphate  (cytosol)

3. Octaprenyl-hydroxybenzoate decarboxylase, EC 4.1.1.-
   3-Octaprenyl-4-hydroxybenzoate + H+ => 2-Octaprenylphenol + CO2  (cytosol)

4. 2-Octaprenylphenol hydroxylase (anaerobic)
   2-Octaprenylphenol + 2 ATP + 3 H2O + NAD+ => 2-Octaprenyl-6-hydroxyphenol + 2 ADP + 3 H+ + NADH + 2 phosphate  (cytosol)

5. 2-octaprenyl-6-hydroxyphenol methylase, EC 2.1.1.222, 2.1.1.64
   2-Octaprenyl-6-hydroxyphenol + S-Adenosyl-L-methionine => 2-Octaprenyl-6-methoxyphenol + S-Adenosyl-L-homocysteine + H+  (cytosol)

6. 2-octaprenyl-6-methoxyphenol hydroxylase (anaerobic), EC 1.14.13.-
   2-Octaprenyl-6-methoxyphenol + 2 ATP + 3 H2O + NAD+ => 2-Octaprenyl-6-methoxy-1,4-benzoquinol + 2 ADP + 3 H+ + NADH + 2 phosphate  (cytosol)

7. 2-Octaprenyl-6-methoxy-benzoquinol methylase, EC 2.1.1.201
   2-Octaprenyl-6-methoxy-1,4-benzoquinol + S-Adenosyl-L-methionine => 2-Octaprenyl-3-methyl-6-methoxy- 1,4-benzoquinol + S-Adenosyl-L-homocysteine + H+  (cytosol)

8. 2-Octaprenyl-3-methyl-6-methoxy-1,4-benzoquinol hydroxylase (anaerobic), EC 1.14.13.-
   2-Octaprenyl-3-methyl-6-methoxy- 1,4-benzoquinol + 2 ATP + 3 H2O + NAD+ => 2-Octaprenyl-3-methyl-5-hydroxy-6-methoxy-1,4-benzoquinol + 2 ADP + 3 H+ + NADH + 2 phosphate  (cytosol)

9. 3-Dimethylubiquinonol 3-methyltransferase, EC 2.1.1.64
   2-Octaprenyl-3-methyl-5-hydroxy-6-methoxy-1,4-benzoquinol + S-Adenosyl-L-methionine => S-Adenosyl-L-homocysteine + H+ + Ubiquinol-8  (cytosol)

10. S-adenosylmethione:2-demthylmenaquinone methyltransferase (menaquinone 8)
   2-Demethylmenaquinone 8 + S-Adenosyl-L-methionine <=> S-Adenosyl-L-homocysteine + H+ + Menaquinone 8  (cytosol)
   Genes: 1105241.3.1601.peg or 1105241.3.1603.peg

11. 2 succinyl 6 hydroxy 2 4 cyclohexadiene 1 carboxylate synthase, EC 4.2.99.20, 2.2.1.9
   2-Oxoglutarate + H+ + Isochorismate <=> 2-Succinyl-6-hydroxy-2,4-cyclohexadiene-1-carboxylate + CO2 + Pyruvate  (cytosol)

12. O-succinylbenzoate-CoA synthase, EC 4.2.1.-
   2-Succinyl-6-hydroxy-2,4-cyclohexadiene-1-carboxylate => H2O + o-Succinylbenzoate  (cytosol)

13. o-succinylbenzoate-CoA ligase, EC 6.2.1.26
   ATP + CoA + o-Succinylbenzoate => AMP + Diphosphate + O-Succinylbenzoyl-CoA  (cytosol)

14. naphthoate synthase, EC 4.1.3.36
   O-Succinylbenzoyl-CoA => CoA + 1,4-Dihydroxy-2-naphthoate  (cytosol)

15. 1,4-dihydroxy-2-naphthoate octaprenyltransferase
   1,4-Dihydroxy-2-naphthoate + all-trans-Octaprenyl diphosphate => 2-Demethylmenaquinone 8 + CO2 + H+ + Diphosphate  (cytosol)

16. isochorismate synthase, EC 5.4.99.6
   chorismate <=> Isochorismate  (cytosol)